One subsystem of C_symbiosum (DriesClose/Validation-PaRMMoSaHN), a genome-scale metabolic model of an organism or community that the file does not name: 4 reactions and 3 genes.

1. L-Tryptophan:2-oxoglutarate aminotransferase, EC 2.6.1.1, 2.6.1.57, 2.6.1.27
   2-Oxoglutarate + L-Tryptophan <-> L-Glutamate + Indolepyruvate  (cytosol)
   Genes: NOEMGP_12130 or NOEMGP_17970 or NOEMGP_22015

2. 5-Hydroxy-L-tryptophan:2-oxoglutarate aminotransferase, EC 2.6.1.1, 2.6.1.57, 2.6.1.27
   2-Oxoglutarate + 5-Hydroxy-L-tryptophan <-> L-Glutamate + 5-Hydroxyindolepyruvate  (cytosol)
   Genes: NOEMGP_12130 or NOEMGP_17970 or NOEMGP_22015

3. L-tyrosine carboxy-lyase (tyramine-forming), EC 4.1.1.28, 4.1.1.25
   H+ + L-Tyrosine -> CO2 + Tyramine  (cytosol)

4. 3,4-Dihydroxy-L-phenylalanine carboxy-lyase, EC 4.1.1.28, 4.1.1.25
   H+ + L-Dopa -> CO2 + Dopamine  (cytosol)

Subsystem: (S)-reticuline biosynthesis I